A KEGG organism pathway
Organism: Gemmata massiliana (Prokaryotes > Bacteria > Planctomycetota > Gemmata) (part 3 of 3)
Derived from the reference map by orthology, which does not show that the pathway is active here.

[Further reactions]
  Phosphatidylethanolamine <=> Phosphatidyl-N-methylethanolamine. S-Adenosyl-L-methionine + Phosphatidylethanolamine <=> S-Adenosyl-L-homocysteine + Phosphatidyl-N-methylethanolamine (R02056, EC 2.1.1.17). Catalysed by phosphatidylethanolamine/phosphatidyl-N-methylethanolamine N-methyltransferase: SOIL9_46850.
  Phosphatidyl-N-methylethanolamine <=> Phosphatidyl-N-dimethylethanolamine. S-Adenosyl-L-methionine + Phosphatidyl-N-methylethanolamine <=> S-Adenosyl-L-homocysteine + Phosphatidyl-N-dimethylethanolamine (R03424, EC 2.1.1.71). Catalysed by phosphatidylethanolamine/phosphatidyl-N-methylethanolamine N-methyltransferase: SOIL9_46850.
  Phosphatidyl-N-dimethylethanolamine <=> Phosphatidylcholine. S-Adenosyl-L-methionine + Phosphatidyl-N-dimethylethanolamine <=> S-Adenosyl-L-homocysteine + Phosphatidylcholine (R01320, EC 2.1.1.71). Catalysed by phosphatidylethanolamine/phosphatidyl-N-methylethanolamine N-methyltransferase: SOIL9_46850.
  ADP <=> ATP. ATP + NDP <=> ADP + Nucleoside triphosphate (R00331, EC 2.7.4.6). Catalysed by nucleoside-diphosphate kinase: SOIL9_72600.
  L-Glutamate 5-semialdehyde <=> L-Glutamyl 5-phosphate. L-Glutamate 5-semialdehyde + Orthophosphate + NADP+ <=> L-Glutamyl 5-phosphate + NADPH + H+ (R03313, EC 1.2.1.41). Catalysed by glutamate-5-semialdehyde dehydrogenase: SOIL9_34390.
  N-Acetyl-L-glutamate 5-semialdehyde <=> N-Acetyl-L-glutamate 5-phosphate. N-Acetyl-L-glutamate 5-semialdehyde + Orthophosphate + NADP+ <=> N-Acetyl-L-glutamate 5-phosphate + NADPH + H+ (R03443, EC 1.2.1.38). Catalysed by N-acetyl-gamma-glutamyl-phosphate reductase: SOIL9_08490.
  N-Methylputrescine <=> 1-Methylpyrrolinium. N-Methylputrescine + Oxygen + H+ <=> 1-Methylpyrrolinium + Hydrogen peroxide + Ammonia (R04027, EC 1.4.3.21). Catalysed by primary-amine oxidase: SOIL9_62110.
  sn-Glycerol 3-phosphate <=> Glycerone phosphate. sn-Glycerol 3-phosphate + NAD+ <=> Glycerone phosphate + NADH + H+ (R00842, EC 1.1.1.94). Catalysed by glycerol-3-phosphate dehydrogenase (NAD(P)+): SOIL9_83030.
  sn-Glycerol 3-phosphate <=> Glycerone phosphate. sn-Glycerol 3-phosphate + NADP+ <=> Glycerone phosphate + NADPH + H+ (R00844, EC 1.1.1.94). Catalysed by glycerol-3-phosphate dehydrogenase (NAD(P)+): SOIL9_83030.
  sn-Glycerol 3-phosphate <=> Glycerone phosphate. sn-Glycerol 3-phosphate + FAD <=> Glycerone phosphate + FADH2 (R00848, EC 1.1.5.3). Catalysed by glycerol-3-phosphate dehydrogenase: SOIL9_38870.
  sn-Glycerol 3-phosphate <=> 1-Acyl-sn-glycerol 3-phosphate. Acyl phosphate + sn-Glycerol 3-phosphate <=> 1-Acyl-sn-glycerol 3-phosphate + Orthophosphate (R12241, EC 2.3.1.275). Catalysed by acyl phosphate:glycerol-3-phosphate acyltransferase: SOIL9_07600.
  D-Ribulose 5-phosphate <=> D-Xylulose 5-phosphate (R01529, EC 5.1.3.1). Catalysed by ribulose-phosphate 3-epimerase: SOIL9_57690.
  2-Polyprenyl-6-methoxy-1,4-benzoquinone <=> 2-Polyprenyl-3-methyl-6-methoxy-1,4-benzoquinone. 2-Polyprenyl-6-methoxy-1,4-benzoquinone + S-Adenosyl-L-methionine <=> 2-Polyprenyl-3-methyl-6-methoxy-1,4-benzoquinone + S-Adenosyl-L-homocysteine (R08774). Catalysed by demethylmenaquinone methyltransferase / 2-methoxy-6-polyprenyl-1,4-benzoquinol methylase: SOIL9_19320.
  D-Fructose 6-phosphate <=> D-Fructose 1,6-bisphosphate. ATP + D-Fructose 6-phosphate <=> ADP + D-Fructose 1,6-bisphosphate (R00756, EC 2.7.1.11). Catalysed by ATP-dependent phosphofructokinase / diphosphate-dependent phosphofructokinase: SOIL9_10520.
  D-Glyceraldehyde 3-phosphate <=> Glycerone phosphate (R01015, EC 5.3.1.1). Catalysed by triosephosphate isomerase (TIM): SOIL9_59720.
  D-Glyceraldehyde 3-phosphate <=> 3-Phospho-D-glyceroyl phosphate. D-Glyceraldehyde 3-phosphate + Orthophosphate + NAD+ <=> 3-Phospho-D-glyceroyl phosphate + NADH + H+ (R01061, EC 1.2.1.12). Catalysed by glyceraldehyde 3-phosphate dehydrogenase (phosphorylating): SOIL9_11620.
  D-Glyceraldehyde 3-phosphate + D-Fructose 6-phosphate <=> D-Erythrose 4-phosphate + D-Xylulose 5-phosphate. D-Fructose 6-phosphate + D-Glyceraldehyde 3-phosphate <=> D-Erythrose 4-phosphate + D-Xylulose 5-phosphate (R01067, EC 2.2.1.1). Catalysed by transketolase: SOIL9_74760.
  D-Glyceraldehyde 3-phosphate + Sedoheptulose 7-phosphate <=> D-Xylulose 5-phosphate + D-Ribose 5-phosphate. Sedoheptulose 7-phosphate + D-Glyceraldehyde 3-phosphate <=> D-Ribose 5-phosphate + D-Xylulose 5-phosphate (R01641, EC 2.2.1.1). Catalysed by transketolase: SOIL9_74760.
  D-Ribose 5-phosphate <=> 5-Phospho-alpha-D-ribose 1-diphosphate. ATP + D-Ribose 5-phosphate <=> AMP + 5-Phospho-alpha-D-ribose 1-diphosphate (R01049, EC 2.7.6.1). Catalysed by ribose-phosphate pyrophosphokinase: SOIL9_03320.
  D-Ribose 5-phosphate <=> D-Ribulose 5-phosphate (R01056, EC 5.3.1.6). Catalysed by ribose 5-phosphate isomerase A: SOIL9_03540; ribose 5-phosphate isomerase B: SOIL9_62440.
  D-Glyceraldehyde 3-phosphate + Sedoheptulose 7-phosphate <=> D-Erythrose 4-phosphate + D-Fructose 6-phosphate. Sedoheptulose 7-phosphate + D-Glyceraldehyde 3-phosphate <=> D-Erythrose 4-phosphate + D-Fructose 6-phosphate (R08575, EC 2.2.1.2). Catalysed by transaldolase: SOIL9_26710, SOIL9_49880.
  D-Fructose 6-phosphate <=> D-Fructose 1,6-bisphosphate. Diphosphate + D-Fructose 6-phosphate <=> Orthophosphate + D-Fructose 1,6-bisphosphate (R00764, EC 2.7.1.90). Catalysed by ATP-dependent phosphofructokinase / diphosphate-dependent phosphofructokinase: SOIL9_10520.
  L-2-Aminoadipate <=> 2-Oxoadipate. L-2-Aminoadipate + 2-Oxoglutarate <=> 2-Oxoadipate + L-Glutamate (R01939, EC 2.6.1.39). Catalysed by 2-aminoadipate transaminase: SOIL9_65050.
  2-Oxoadipate <=> Glutaryl-CoA. 2-Oxoadipate + CoA + NAD+ <=> Glutaryl-CoA + CO2 + NADH + H+ (R01933, EC 1.2.1.-). Catalysed by dihydrolipoyl dehydrogenase: SOIL9_55200, SOIL9_74420; 2-oxoglutarate dehydrogenase E2 component (dihydrolipoamide succinyltransferase): SOIL9_74410.
  Indole <=> L-Tryptophan. L-Serine + Indole <=> L-Tryptophan + H2O (R00674, EC 4.2.1.20). Catalysed by tryptophan synthase alpha chain: SOIL9_64570; tryptophan synthase beta chain: SOIL9_73220.
  L-Arginine <=> Agmatine. L-Arginine <=> Agmatine + CO2 (R00566, EC 4.1.1.19). Catalysed by arginine decarboxylase: SOIL9_70770.
  Agmatine <=> Putrescine. Agmatine + H2O <=> Putrescine + Urea (R01157, EC 3.5.3.11). Catalysed by agmatinase: SOIL9_54860.
  Agmatine <=> N-Carbamoylputrescine. Agmatine + H2O <=> N-Carbamoylputrescine + Ammonia (R01416, EC 3.5.3.12). Catalysed by agmatine deiminase: SOIL9_51220.
  Isocitrate <=> 2-Oxoglutarate. Isocitrate + NAD+ <=> 2-Oxoglutarate + CO2 + NADH + H+ (R00709, EC 1.1.1.41). Catalysed by isocitrate dehydrogenase (NAD+): SOIL9_08550, SOIL9_08600.
  Isocitrate <=> Oxalosuccinate. Isocitrate + NADP+ <=> Oxalosuccinate + NADPH + H+ (R01899, EC 1.1.1.42). Catalysed by isocitrate dehydrogenase: SOIL9_79450.
  Oxalosuccinate <=> 2-Oxoglutarate. Oxalosuccinate <=> 2-Oxoglutarate + CO2 (R00268, EC 1.1.1.42). Catalysed by isocitrate dehydrogenase: SOIL9_79450.
  (S)-Malate <=> Fumarate. (S)-Malate <=> Fumarate + H2O (R01082, EC 4.2.1.2). Catalysed by fumarate hydratase, class II: SOIL9_04060.
  D-Glucose 1-phosphate <=> alpha-D-Glucose 6-phosphate (R00959, EC 5.4.2.2). Catalysed by phosphoglucomutase: SOIL9_08810, SOIL9_23680, SOIL9_27840.
  alpha-D-Glucose 6-phosphate <=> beta-D-Glucose 6-phosphate (R02739, EC 5.3.1.9). Catalysed by glucose-6-phosphate isomerase: SOIL9_54790, SOIL9_63350.
  beta-D-Glucose 6-phosphate <=> D-Glucono-1,5-lactone 6-phosphate. beta-D-Glucose 6-phosphate + NADP+ <=> D-Glucono-1,5-lactone 6-phosphate + NADPH + H+ (R02736, EC 1.1.1.363, 1.1.1.49). Catalysed by glucose-6-phosphate 1-dehydrogenase: SOIL9_08930, SOIL9_23700.
  D-Glucono-1,5-lactone 6-phosphate <=> 6-Phospho-D-gluconate. D-Glucono-1,5-lactone 6-phosphate + H2O <=> 6-Phospho-D-gluconate (R02035, EC 3.1.1.31). Catalysed by 6-phosphogluconolactonase: SOIL9_59120, SOIL9_83270.
  6-Phospho-D-gluconate <=> D-Ribulose 5-phosphate. 6-Phospho-D-gluconate + NADP+ <=> D-Ribulose 5-phosphate + CO2 + NADPH + H+ (R01528, EC 1.1.1.44). Catalysed by 6-phosphogluconate dehydrogenase: SOIL9_23710, SOIL9_73980.
  6-Phospho-D-gluconate <=> D-Ribulose 5-phosphate. 6-Phospho-D-gluconate + NAD+ <=> D-Ribulose 5-phosphate + CO2 + NADH + H+ (R10221, EC 1.1.1.343). Catalysed by 6-phosphogluconate dehydrogenase: SOIL9_23710, SOIL9_73980.
  beta-D-Glucose 6-phosphate <=> D-Glucono-1,5-lactone 6-phosphate. beta-D-Glucose 6-phosphate + NAD+ <=> D-Glucono-1,5-lactone 6-phosphate + NADH + H+ (R10907, EC 1.1.1.363). Catalysed by glucose-6-phosphate 1-dehydrogenase: SOIL9_08930, SOIL9_23700.
  alpha-D-Glucose 6-phosphate <=> beta-D-Fructose 6-phosphate (R02740, EC 5.3.1.9). Catalysed by glucose-6-phosphate isomerase: SOIL9_54790, SOIL9_63350.
  alpha-D-Glucose 6-phosphate <=> D-Fructose 6-phosphate (R13199, EC 5.3.1.9). Catalysed by glucose-6-phosphate isomerase: SOIL9_54790, SOIL9_63350.
  D-Glucose 1-phosphate <=> D-Glucose 6-phosphate (R08639, EC 5.4.2.2). Catalysed by phosphoglucomutase: SOIL9_08810, SOIL9_23680, SOIL9_27840.
  D-Glucose 6-phosphate <=> D-Glucose. ATP + D-Glucose <=> ADP + D-Glucose 6-phosphate (R00299, EC 2.7.1.2). Catalysed by glucokinase: SOIL9_18500, SOIL9_18530, SOIL9_83660.
  D-Glucono-1,5-lactone <=> D-Gluconic acid. D-Glucono-1,5-lactone + H2O <=> D-Gluconic acid (R01519, EC 3.1.1.17). Catalysed by gluconolactonase: SOIL9_07210, SOIL9_42460, SOIL9_69090.
  D-Gluconic acid <=> 6-Phospho-D-gluconate. ATP + D-Gluconic acid <=> ADP + 6-Phospho-D-gluconate (R01737, EC 2.7.1.12). Catalysed by gluconokinase: SOIL9_70870.
  D-Glucose <=> D-Glucono-1,5-lactone. D-Glucose + Ubiquinone <=> D-Glucono-1,5-lactone + Ubiquinol (R06620, EC 1.1.5.2). Catalysed by quinoprotein glucose dehydrogenase: SOIL9_22630, SOIL9_69730.
  D-Glucose 6-phosphate <=> D-Fructose 6-phosphate (R00771, EC 5.3.1.9). Catalysed by glucose-6-phosphate isomerase: SOIL9_54790, SOIL9_63350.
  D-Glucose 6-phosphate <=> 1D-myo-Inositol 3-phosphate (R07324, EC 5.5.1.4). Catalysed by myo-inositol-1-phosphate synthase: SOIL9_06780.
  1D-myo-Inositol 3-phosphate <=> myo-Inositol. 1D-myo-Inositol 3-phosphate + H2O <=> myo-Inositol + Orthophosphate (R01187, EC 3.1.3.25). Catalysed by myo-inositol-1(or 4)-monophosphatase: SOIL9_66500.
  myo-Inositol <=> 2,4,6/3,5-Pentahydroxycyclohexanone. myo-Inositol + NAD+ <=> 2,4,6/3,5-Pentahydroxycyclohexanone + NADH + H+ (R01183, EC 1.1.1.18). Catalysed by myo-inositol 2-dehydrogenase / D-chiro-inositol 1-dehydrogenase: SOIL9_11410, SOIL9_31370.
  Starch <=> D-Glucose 1-phosphate. Starch + Orthophosphate <=> Amylose + D-Glucose 1-phosphate (R02111, EC 2.4.1.1). Catalysed by glycogen phosphorylase: SOIL9_08760, SOIL9_23690, SOIL9_40170; 4-alpha-glucanotransferase: SOIL9_25320.
  Starch <=> Maltose + Dextrin. Starch <=> Dextrin + Maltose (R02112, EC 3.2.1.1). Catalysed by alpha-amylase: SOIL9_13030, SOIL9_33570, SOIL9_43910.
  Maltodextrin <=> Maltose. Maltodextrin + H2O <=> Maltose (R11262, EC 3.2.1.1). Catalysed by alpha-amylase: SOIL9_13030, SOIL9_33570, SOIL9_43910.
  alpha,alpha-Trehalose <=> D-Glucose. alpha,alpha-Trehalose + H2O <=> 2 D-Glucose (R00010, EC 3.2.1.28). Catalysed by alpha,alpha-trehalase: SOIL9_82340.
  Succinate <=> Succinyl-CoA. ATP + Succinate + CoA <=> ADP + Orthophosphate + Succinyl-CoA (R00405, EC 6.2.1.5). Catalysed by succinyl-CoA synthetase alpha subunit: SOIL9_67440; succinyl-CoA synthetase beta subunit: SOIL9_67470.
  Succinate <=> Fumarate. Quinone + Succinate <=> Hydroquinone + Fumarate (R02164, EC 1.3.5.1). Catalysed by succinate dehydrogenase flavoprotein subunit: SOIL9_13680, SOIL9_14190; succinate dehydrogenase iron-sulfur subunit: SOIL9_13670, SOIL9_47000; succinate dehydrogenase cytochrome b subunit: SOIL9_14180.
  L-Threonine <=> Glycine. L-Threonine <=> Glycine + Acetaldehyde (R00751, EC 4.1.2.48). Catalysed by threonine aldolase: SOIL9_46480.
  L-Threonine <=> 2-Oxobutanoate. L-Threonine <=> 2-Oxobutanoate + Ammonia (R00996, EC 4.3.1.19). Catalysed by threonine dehydratase: SOIL9_44950.
  Zeaxanthin <=> Zeaxanthin diglucoside. Zeaxanthin + 2 UDP-glucose <=> Zeaxanthin diglucoside + 2 UDP (R07574, EC 2.4.1.276). Catalysed by zeaxanthin glucosyltransferase: SOIL9_50460.
  Penicillin <=> 6-Aminopenicillanate. Penicillin + H2O <=> Carboxylate + 6-Aminopenicillanate (R02170, EC 3.5.1.11). Catalysed by penicillin G amidase: SOIL9_57180.
  Fe-coproporphyrin III <=> Coproporphyrin III. Fe-coproporphyrin III + 2 H+ <=> Coproporphyrin III + Fe2+ (R11329, EC 4.99.1.9). Catalysed by protoporphyrin/coproporphyrin ferrochelatase: SOIL9_50650.
  Aminofructose 6-phosphate <=> Iminoerythrose 4-phosphate. Aminofructose 6-phosphate + D-Ribose 5-phosphate <=> Iminoerythrose 4-phosphate + Sedoheptulose 7-phosphate (R06590, EC 2.2.1.1). Catalysed by transketolase: SOIL9_74760.
  Cadaverine <=> 5-Aminopentanal. Cadaverine + H2O + Oxygen <=> 5-Aminopentanal + Ammonia + Hydrogen peroxide (R06740, EC 1.4.3.21). Catalysed by primary-amine oxidase: SOIL9_62110.
  4,4'-Diaponeurosporene <=> 4,4'-Diaponeurosporenic acid. 4,4'-Diaponeurosporene + 3 Reduced acceptor + 3 Oxygen <=> 4,4'-Diaponeurosporenic acid + 3 Acceptor + 4 H2O (R07654). Catalysed by diapolycopene oxygenase: SOIL9_30650.
  4,4'-Diapolycopene <=> 4,4'-Diapolycopenedial. 4,4'-Diapolycopene + 4 Reduced acceptor + 4 Oxygen <=> 4,4'-Diapolycopenedial + 4 Acceptor + 6 H2O (R09671, EC 1.14.99.44). Catalysed by diapolycopene oxygenase: SOIL9_30650.
  AMP <=> ADP. ATP + AMP <=> 2 ADP (R00127, EC 2.7.4.3). Catalysed by adenylate kinase: SOIL9_84780.
  IMP <=> 1-(5'-Phosphoribosyl)-5-formamido-4-imidazolecarboxamide. IMP + H2O <=> 1-(5'-Phosphoribosyl)-5-formamido-4-imidazolecarboxamide (R01127, EC 3.5.4.10). Catalysed by phosphoribosylaminoimidazolecarboxamide formyltransferase / IMP cyclohydrolase: SOIL9_54710.
  IMP <=> Xanthosine 5'-phosphate. IMP + NAD+ + H2O <=> Xanthosine 5'-phosphate + NADH + H+ (R01130, EC 1.1.1.205). Catalysed by IMP dehydrogenase: SOIL9_58080.
  Xanthosine 5'-phosphate <=> Xanthine. Xanthosine 5'-phosphate + Diphosphate <=> Xanthine + 5-Phospho-alpha-D-ribose 1-diphosphate (R02142, EC 2.4.2.8). Catalysed by hypoxanthine phosphoribosyltransferase: SOIL9_72780.
  Xanthosine 5'-phosphate <=> Xanthosine. Xanthosine 5'-phosphate + H2O <=> Xanthosine + Orthophosphate (R02719, EC 3.1.3.5). Catalysed by 5'-nucleotidase: SOIL9_80310; 5'/3'-nucleotidase: SOIL9_06860, SOIL9_23500.
  Xanthosine <=> Xanthine. Xanthosine + Orthophosphate <=> Xanthine + alpha-D-Ribose 1-phosphate (R02297, EC 2.4.2.1). Catalysed by purine-nucleoside phosphorylase: SOIL9_37970, SOIL9_41970.
  Sulfate <=> Adenylyl sulfate. ATP + Sulfate <=> Diphosphate + Adenylyl sulfate (R00529, EC 2.7.7.4). Catalysed by bifunctional enzyme CysN/CysC: SOIL9_42720; sulfate adenylyltransferase subunit 2: SOIL9_42740.
  L-Asparagine <=> L-Aspartate. ATP + L-Aspartate + L-Glutamine + H2O <=> AMP + Diphosphate + L-Asparagine + L-Glutamate (R00578, EC 6.3.5.4). Catalysed by asparagine synthase (glutamine-hydrolysing): SOIL9_20890, SOIL9_75980.
  (S)-Lactate <=> Pyruvate. (S)-Lactate + NAD+ <=> Pyruvate + NADH + H+ (R00703, EC 1.1.1.27). Catalysed by L-lactate dehydrogenase: SOIL9_08790.
  Ethanol <=> Acetaldehyde. Ethanol + NADP+ <=> Acetaldehyde + NADPH + H+ (R00746, EC 1.1.1.2). Catalysed by alcohol/geraniol dehydrogenase (NADP+): SOIL9_73480; alcohol dehydrogenase (NADP+): SOIL9_45700.
  Ethanol <=> Acetaldehyde. Ethanol + NAD+ <=> Acetaldehyde + NADH + H+ (R00754, EC 1.1.1.1). Catalysed by S-(hydroxymethyl)glutathione dehydrogenase / alcohol dehydrogenase: SOIL9_38310.
  5-Phosphoribosylamine <=> 5-Phospho-alpha-D-ribose 1-diphosphate. 5-Phosphoribosylamine + Diphosphate + L-Glutamate <=> L-Glutamine + 5-Phospho-alpha-D-ribose 1-diphosphate + H2O (R01072, EC 2.4.2.14). Catalysed by amidophosphoribosyltransferase: SOIL9_80440.
  L-Leucine <=> 4-Methyl-2-oxopentanoate. L-Leucine + 2-Oxoglutarate <=> 4-Methyl-2-oxopentanoate + L-Glutamate (R01090, EC 2.6.1.42). Catalysed by branched-chain amino acid aminotransferase: SOIL9_54460, SOIL9_68000.
  alpha-D-Glucose <=> beta-D-Glucose (R01602, EC 5.1.3.3). Catalysed by aldose 1-epimerase: SOIL9_27070, SOIL9_79330.
  beta-D-Glucose <=> beta-D-Glucose 6-phosphate. ATP + beta-D-Glucose <=> ADP + beta-D-Glucose 6-phosphate (R01600, EC 2.7.1.2). Catalysed by glucokinase: SOIL9_18500, SOIL9_18530, SOIL9_83660.
  beta-D-Glucose <=> beta-D-Glucose 6-phosphate. Polyphosphate + beta-D-Glucose <=> Polyphosphate + beta-D-Glucose 6-phosphate (R02187, EC 2.7.1.63). Catalysed by polyphosphate glucokinase: SOIL9_73360.
  Apo-[acyl-carrier protein] <=> Acyl-carrier protein. CoA + Apo-[acyl-carrier protein] <=> Adenosine 3',5'-bisphosphate + Acyl-carrier protein (R01625, EC 2.7.8.7). Catalysed by holo-[acyl-carrier protein] synthase: SOIL9_07700.
  alpha-D-Glucose <=> alpha-D-Glucose 6-phosphate. ATP + alpha-D-Glucose <=> ADP + alpha-D-Glucose 6-phosphate (R01786, EC 2.7.1.2). Catalysed by glucokinase: SOIL9_18500, SOIL9_18530, SOIL9_83660.
  alpha-D-Glucose <=> alpha-D-Glucose 6-phosphate. Polyphosphate + alpha-D-Glucose <=> Polyphosphate + alpha-D-Glucose 6-phosphate (R02189, EC 2.7.1.63). Catalysed by polyphosphate glucokinase: SOIL9_73360.
  N-Acetylornithine <=> N-Acetyl-L-glutamate 5-semialdehyde. N-Acetylornithine + 2-Oxoglutarate <=> N-Acetyl-L-glutamate 5-semialdehyde + L-Glutamate (R02283, EC 2.6.1.11). Catalysed by acetylornithine/N-succinyldiaminopimelate aminotransferase: SOIL9_21890.
  (S)-3-Hydroxybutanoyl-CoA <=> Crotonoyl-CoA. (S)-3-Hydroxybutanoyl-CoA <=> Crotonoyl-CoA + H2O (R03026, EC 4.2.1.150). Catalysed by short-chain-enoyl-CoA hydratase: SOIL9_72880.
  Links (S)-2-Methylbutanoyl-CoA and CoA. (S)-2-Methylbutanoyl-CoA + Enzyme N6-(dihydrolipoyl)lysine <=> CoA + [Dihydrolipoyllysine-residue (2-methylpropanoyl)transferase] S-(2-methylbutanoyl)dihydrolipoyllysine (R03174, EC 2.3.1.168). Catalysed by 2-oxoisovalerate dehydrogenase E2 component (dihydrolipoyl transacylase): SOIL9_79210.
  5-Phosphoribosylamine <=> 5'-Phosphoribosylglycinamide. ATP + 5-Phosphoribosylamine + Glycine <=> ADP + Orthophosphate + 5'-Phosphoribosylglycinamide (R04144, EC 6.3.4.13). Catalysed by phosphoribosylamine---glycine ligase: SOIL9_71990.
  5'-Phosphoribosylglycinamide <=> 5'-Phosphoribosyl-N-formylglycinamide. 10-Formyltetrahydrofolate + 5'-Phosphoribosylglycinamide <=> Tetrahydrofolate + 5'-Phosphoribosyl-N-formylglycinamide (R04325, EC 2.1.2.2). Catalysed by phosphoribosylglycinamide formyltransferase 1: SOIL9_72000.
  5'-Phosphoribosyl-N-formylglycinamide <=> 2-(Formamido)-N1-(5'-phosphoribosyl)acetamidine. ATP + 5'-Phosphoribosyl-N-formylglycinamide + L-Glutamine + H2O <=> ADP + Orthophosphate + 2-(Formamido)-N1-(5'-phosphoribosyl)acetamidine + L-Glutamate (R04463, EC 6.3.5.3). Catalysed by phosphoribosylformylglycinamidine synthase subunit PurQ / glutaminase: SOIL9_22380; phosphoribosylformylglycinamidine synthase subunit PurSL: SOIL9_19380.
  2-(Formamido)-N1-(5'-phosphoribosyl)acetamidine <=> Aminoimidazole ribotide. ATP + 2-(Formamido)-N1-(5'-phosphoribosyl)acetamidine <=> ADP + Orthophosphate + Aminoimidazole ribotide (R04208, EC 6.3.3.1). Catalysed by phosphoribosylformylglycinamidine cyclo-ligase: SOIL9_05730.
  Aminoimidazole ribotide <=> 5-Carboxyamino-1-(5-phospho-D-ribosyl)imidazole. ATP + Aminoimidazole ribotide + HCO3- <=> ADP + Orthophosphate + 5-Carboxyamino-1-(5-phospho-D-ribosyl)imidazole (R07404, EC 6.3.4.18). Catalysed by 5-(carboxyamino)imidazole ribonucleotide synthase: SOIL9_00970.
  5-Carboxyamino-1-(5-phospho-D-ribosyl)imidazole <=> 1-(5-Phospho-D-ribosyl)-5-amino-4-imidazolecarboxylate (R07405, EC 5.4.99.18). Catalysed by 5-(carboxyamino)imidazole ribonucleotide mutase: SOIL9_00960.
  1-(5-Phospho-D-ribosyl)-5-amino-4-imidazolecarboxylate <=> 1-(5'-Phosphoribosyl)-5-amino-4-(N-succinocarboxamide)-imidazole. ATP + 1-(5-Phospho-D-ribosyl)-5-amino-4-imidazolecarboxylate + L-Aspartate <=> ADP + Orthophosphate + 1-(5'-Phosphoribosyl)-5-amino-4-(N-succinocarboxamide)-imidazole (R04591, EC 6.3.2.6). Catalysed by phosphoribosylaminoimidazole-succinocarboxamide synthase: SOIL9_23150.
  1-(5'-Phosphoribosyl)-5-amino-4-(N-succinocarboxamide)-imidazole <=> 1-(5'-Phosphoribosyl)-5-amino-4-imidazolecarboxamide. 1-(5'-Phosphoribosyl)-5-amino-4-(N-succinocarboxamide)-imidazole <=> Fumarate + 1-(5'-Phosphoribosyl)-5-amino-4-imidazolecarboxamide (R04559, EC 4.3.2.2). Catalysed by adenylosuccinate lyase: SOIL9_34230.
  1-(5'-Phosphoribosyl)-5-amino-4-imidazolecarboxamide <=> 1-(5'-Phosphoribosyl)-5-formamido-4-imidazolecarboxamide. 10-Formyltetrahydrofolate + 1-(5'-Phosphoribosyl)-5-amino-4-imidazolecarboxamide <=> Tetrahydrofolate + 1-(5'-Phosphoribosyl)-5-formamido-4-imidazolecarboxamide (R04560, EC 2.1.2.3). Catalysed by phosphoribosylaminoimidazolecarboxamide formyltransferase / IMP cyclohydrolase: SOIL9_54710.
  2-Octaprenyl-6-methoxy-1,4-benzoquinone <=> 2-Octaprenyl-3-methyl-6-methoxy-1,4-benzoquinone. 2-Octaprenyl-6-methoxy-1,4-benzoquinone + S-Adenosyl-L-methionine <=> 2-Octaprenyl-3-methyl-6-methoxy-1,4-benzoquinone + S-Adenosyl-L-homocysteine (R04990). Catalysed by demethylmenaquinone methyltransferase / 2-methoxy-6-polyprenyl-1,4-benzoquinol methylase: SOIL9_19320.
  Diplopterol <=> Squalene. Squalene + H2O <=> Diplopterol (R07323, EC 4.2.1.129). Catalysed by squalene-hopene/tetraprenyl-beta-curcumene cyclase: SOIL9_23180, SOIL9_23870.
  UDP-glucose <=> D-Glucose 1-phosphate. UTP + D-Glucose 1-phosphate <=> Diphosphate + UDP-glucose (R00289, EC 2.7.7.9). Catalysed by UTP--glucose-1-phosphate uridylyltransferase: SOIL9_23940.
  D-Fructose <=> D-Fructose 6-phosphate. ATP + D-Fructose <=> ADP + D-Fructose 6-phosphate (R00760, EC 2.7.1.4). Catalysed by fructokinase: SOIL9_58960.
  (S)-3-Methyl-2-oxopentanoic acid + Enzyme N6-(lipoyl)lysine <=> [Dihydrolipoyllysine-residue (2-methylpropanoyl)transferase] S-(2-methylbutanoyl)dihydrolipoyllysine + CO2 (R04225, EC 1.2.4.4). Catalysed by 2-oxoisovalerate dehydrogenase E1 component subunit alpha: SOIL9_79190; 2-oxoisovalerate dehydrogenase E1 component subunit beta: SOIL9_79200; 2-oxoisovalerate dehydrogenase E1 component: SOIL9_79580.
  Prephytoene diphosphate <=> all-trans-Phytoene + Diphosphate (R07270, EC 2.5.1.32). Catalysed by 15-cis-phytoene synthase: SOIL9_76020.
  Enzyme N6-(dihydrolipoyl)lysine + NAD+ <=> Enzyme N6-(lipoyl)lysine + NADH + H+ (R07618, EC 1.8.1.4). Catalysed by dihydrolipoyl dehydrogenase: SOIL9_55200, SOIL9_74420.

[Other genes on the map]
  SOIL9_53970: pyruvate phosphate dikinase : Pyruvate, phosphate dikinase OS=Singulisphaera acidiphila (strain ATCC BAA-1392 / DSM 18658 / VKM B-2454 / MOB10) GN=Sinac_6461 PE=4 SV=1: PPDK_N: PEP-utilizers: PEP-utilizers_C [K01006; EC 2.7.9.1]
  SOIL9_84190: phosphate acyltransferase : Phosphate acyltransferase OS=uncultured Acidobacteria bacterium A2 GN=plsX PE=3 SV=1: FA_synthesis [K03621; EC 2.3.1.274]
  SOIL9_03110: amidohydrolase : Putative amidohydrolase OS=Arcticibacter svalbardensis MN12-7 GN=ADIARSV_1439 PE=4 SV=1: CN_hydrolase [K12251; EC 3.5.1.53]
  SOIL9_38690: apolipoprotein acyltransferase : Putative amidohydrolase OS=Singulisphaera acidiphila (strain ATCC BAA-1392 / DSM 18658 / VKM B-2454 / MOB10) GN=Sinac_3542 PE=4 SV=1: CN_hydrolase [K12251; EC 3.5.1.53]
  SOIL9_13590: Uncharacterized protein OS=Planctomyces maris DSM 8797 GN=PM8797T_22088 PE=4 SV=1: VCBS: VCBS: UnbV_ASPIC [K21162]
  SOIL9_20850: ASPIC and UnbV./Family description OS=Chthonomonas calidirosea (strain DSM 23976 / ICMP 18418 / T49) GN=CCALI_01314 PE=4 SV=1: VCBS: VCBS: UnbV_ASPIC [K21162]
  SOIL9_20840: Uncharacterized protein OS=Chthonomonas calidirosea (strain DSM 23976 / ICMP 18418 / T49) GN=CCALI_01313 PE=4 SV=1: NQR2_RnfD_RnfE [K21163]
  SOIL9_55930: Uncharacterized protein OS=Planctomyces maris DSM 8797 GN=PM8797T_00277 PE=4 SV=1: Saccharop_dh_N [K28013; EC 4.3.1.12]

This pathway is Biosynthesis of secondary metabolites - Gemmata massiliana.
KEGG pathway gms01110

[Modules complete in this genome]
  Lysine biosynthesis, DAP aminotransferase pathway, aspartate => lysine (M00527)
  Valine/isoleucine biosynthesis, pyruvate => valine / 2-oxobutanoate => isoleucine (M00019)
  Cysteine biosynthesis, serine => cysteine (M00021)
  Shikimate pathway, phosphoenolpyruvate + erythrose-4P => chorismate (M00022)
  Pantothenate biosynthesis, valine/L-aspartate => pantothenate (M00119)
  Heme biosynthesis, plants and bacteria, glutamate => heme (M00121)
  Lycopene biosynthesis, geranylgeranyl-PP => lycopene (M00097)
  Trehalose biosynthesis, D-glucose-1P => trehalose (M00565)
  Siroheme biosynthesis, glutamyl-tRNA => siroheme (M00846)
  dTDP-L-Rha biosynthesis, Glc-1P => dTDP-L-Rha (M00793)
  Ornithine-ammonia cycle (M00978)
